# Valine, leucine and isoleucine degradation - Borreliella burgdorferi B31
KEGG pathway bbu00280
Organism: Borreliella burgdorferi B31 (Prokaryotes > Bacteria > Spirochaetota > Borreliella)
Projected from a reference pathway through KEGG orthologs, so not all of it need apply to this organism.
Class: Metabolism > Amino acid metabolism

## Reactions
- Acetyl-CoA <=> Acetoacetyl-CoA. 2 Acetyl-CoA <=> CoA + Acetoacetyl-CoA (R00238, EC 2.3.1.9). Catalysed by acetyl-CoA C-acetyltransferase: BB_0109.
- Acetyl-CoA + Acetoacetyl-CoA => (S)-3-Hydroxy-3-methylglutaryl-CoA. (S)-3-Hydroxy-3-methylglutaryl-CoA + CoA <=> Acetyl-CoA + H2O + Acetoacetyl-CoA (R01978, EC 2.3.3.10). Catalysed by hydroxymethylglutaryl-CoA synthase: BB_0683.
